EMBL GEMs Lactobacillus crispatus ST1: Alternate Carbon Metabolism
Organism: Lactobacillus crispatus ST1
54 reactions and 39 genes.
The model file names no subsystems; reactions are grouped by the subsystem or pathway that their identifiers have in BiGG, VMH, KEGG or MetaCyc, so a group may be only a fragment of its pathway.

1. S-Propane-1,2-diol facilitated transport (12PPDt)
   (S)-Propane-1,2-diol [extracellular space] <-> (S)-Propane-1,2-diol [cytosol]

2. Arbutin 6-phosphate glucohydrolase (AB6PGH), EC 3.2.1.86
   Arbutin 6-phosphate + H2O -> D-Glucose 6-phosphate + Hydroquinone  (cytosol)
   Genes: WP_013086196.1

3. Phosphoglucomutase (PGMT), EC 5.4.2.5
   D-Glucose 1-phosphate <-> D-Glucose 6-phosphate  (cytosol)
   Genes: glmM or E6A57_RS04195

4. Alpha,alpha-trehalose-phosphate synthase (UDP-forming) (TRE6PS), EC 2.4.1.15
   D-Glucose 6-phosphate + UDPglucose -> H+ + Alpha,alpha'-Trehalose 6-phosphate + UDP  (cytosol)

5. Trehalose-6-phosphate hydrolase (TRE6PH), EC 3.2.1.93
   H2O + Alpha,alpha'-Trehalose 6-phosphate -> D-Glucose 6-phosphate + D-Glucose  (cytosol)
   Genes: WP_013085796.1 or WP_013086995.1

6. N-acetylmuramate 6-phosphate hydrolase (ACM6PH), EC 4.2.1.126
   N-acetylmuramate 6-phosphate + H2O -> N-Acetyl-D-glucosamine 6-phosphate + D-Lactate  (cytosol)
   Genes: murQ

7. N-acetylmannosamine 6-phosphate epimerase (AMANAPEr), EC 5.1.3.9
   N-Acetyl-D-mannosamine 6-phosphate <-> N-Acetyl-D-glucosamine 6-phosphate  (cytosol)

8. Adenosine hydrolase (ADNUC), EC 3.2.2.8
   Adenosine + H2O -> Adenine + D-Ribose  (cytosol)
   Genes: E6A57_RS03040

9. Ribokinase (RBK), EC 2.7.1.15
   ATP + D-Ribose -> ADP + H+ + Alpha-D-Ribose 5-phosphate  (cytosol)
   Genes: WP_013086000.1

10. Ribose 5-phosphate phosphatase (R5PP)
   H2O + Alpha-D-Ribose 5-phosphate -> Phosphate + D-Ribose  (cytosol)
   Genes: WP_005724276.1

11. N-acetyl-D-mannosamine kinase (AMANK), EC 2.7.1.60
   N-Acetyl-D-mannosamine + ATP -> N-Acetyl-D-mannosamine 6-phosphate + ADP + H+  (cytosol)
   Genes: hprK

12. L-fucose isomerase (ARABDI), EC 5.3.1.3
   D Arabinose <-> D-Ribulose  (cytosol)
   Genes: WP_041810894.1

13. Arginine deiminase (ARGDr), EC 3.5.3.6
   L-Arginine + H2O -> L-Citrulline + Ammonium  (cytosol)
   Genes: WP_013086473.1

14. 6-phospho-beta-glucosidase (BGLA1)
   H2O + 6pgg c -> D-Glucose 6-phosphate + D-Glucose  (cytosol)
   Genes: WP_013086196.1

15. Butyraldehyde:ferredoxin oxidoreductase (BUTAFDOR)
   Butanal + H2O + Ferredoxin (oxidized form 4:2) <-> Butyrate (n-C4:0) + 3 H+ + Ferredoxin (reduced form 4:2)  (cytosol)

16. Cytidine hydrolase (CYTDH), EC 3.2.2.8
   Cytidine + H2O -> Cytosine + D-Ribose  (cytosol)
   Genes: E6A57_RS04540 or E6A57_RS03040

17. Deoxyribokinase (DRBK), EC 2.7.1.15
   ATP + Deoxyribose -> 2-Deoxy-D-ribose 5-phosphate + ADP + H+  (cytosol)
   Genes: WP_013086000.1

18. Deoxyribose-phosphate aldolase (DRPA), EC 4.1.2.4
   2-Deoxy-D-ribose 5-phosphate -> Acetaldehyde + Glyceraldehyde 3-phosphate  (cytosol)

19. Tagatose-bisphosphate aldolase (TGBPA), EC 4.1.2.40
   D-Tagatose 1,6-biphosphate <-> Dihydroxyacetone phosphate + Glyceraldehyde 3-phosphate  (cytosol)

20. Glycerol-3-phosphate dehydrogenase (NADP) (G3PD2), EC 1.1.1.94
   Glycerol 3-phosphate + NADP+ <-> Dihydroxyacetone phosphate + H+ + NADPH  (cytosol)
   Genes: WP_013086058.1

21. Fatty acid oxidation (Butanoyl-CoA ) (FAO4)
   Butanoyl-CoA + FAD + H2O + NAD+ -> Acetoacetyl-CoA + FADH2 + H+ + NADH  (cytosol)

22. Beta-fructofuranosidase (FFSD), EC 3.2.1.26
   H2O + Sucrose 6-phosphate -> D-Fructose + D-Glucose 6-phosphate  (cytosol)
   Genes: WP_013085866.1 or WP_013085937.1 or WP_013086675.1

23. Hexokinase (D-fructose:ATP) (HEX7), EC 2.7.1.4
   ATP + D-Fructose -> ADP + D-Fructose 6-phosphate + H+  (cytosol)
   Genes: WP_013085595.1

24. D-fructose 6-phosphate phosphatase (F6PP)
   D-Fructose 6-phosphate + H2O -> D-Fructose + Phosphate  (cytosol)
   Genes: WP_005724276.1

25. Mannitol-1-phosphate 5-dehydrogenase (M1PD), EC 1.1.1.17
   D-Mannitol 1-phosphate + NAD+ <-> D-Fructose 6-phosphate + H+ + NADH  (cytosol)
   Genes: WP_013085908.1

26. Mannose-6-phosphate isomerase (MAN6PI), EC 5.3.1.8
   D-Mannose 6-phosphate <-> D-Fructose 6-phosphate  (cytosol)
   Genes: manA

27. Fructose-1-phosphate kinase (FRUK), EC 2.7.1.56
   ATP + D-Fructose 1-phosphate -> ADP + D-Fructose 1,6-bisphosphate + H+  (cytosol)
   Genes: WP_013086927.1

28. Glucosamine-6-phosphate deaminase (G6PDA), EC 3.5.99.6
   D-Glucosamine 6-phosphate + H2O -> D-Fructose 6-phosphate + Ammonium  (cytosol)
   Genes: WP_005719942.1

29. A-galactosidase (melibiose) (GALS3), EC 3.2.1.22
   H2O + Melibiose -> D-Galactose + D-Glucose  (cytosol)
   Genes: WP_013086672.1 or WP_013086949.1

30. Galactokinase (GALKr), EC 2.7.1.6
   ATP + D-Galactose <-> ADP + Alpha-D-Galactose 1-phosphate + H+  (cytosol)
   Genes: WP_013086592.1

31. Galactitol-1-phosphate dehydrogenase (GLTPD), EC 1.1.1.251, 1.1.1.
   Galactitol 1-phosphate + NAD+ <-> H+ + NADH + D-Tagatose 6-phosphate  (cytosol)

32. Phosphofructokinase (PFK_2), EC 2.7.1.56
   ATP + D-Tagatose 6-phosphate -> ADP + H+ + D-Tagatose 1,6-biphosphate  (cytosol)
   Genes: pfkA

33. Gluconokinase (GNK), EC 2.7.1.12
   ATP + D-Gluconate -> 6-Phospho-D-gluconate + ADP + H+  (cytosol)
   Genes: WP_013085839.1

34. Hydroxypyruvate reductase (NADH) (HPYRRx), EC 1.1.1.81
   H+ + Hydroxypyruvate + NADH -> (R)-Glycerate + NAD+  (cytosol)
   Genes: WP_013086277.1

35. Ketoinositol reductase (INOSR)
   Myo-Inositol + NADP+ <-> H+ + NADPH + 2-Inosose  (cytosol)
   Genes: WP_013085941.1

36. B-galactosidase (LACZ), EC 3.2.1.23
   H2O + Lactose -> D-Galactose + D-Glucose  (cytosol)
   Genes: WP_013086593.1 or WP_013086596.1 or WP_013086730.1

37. B-galactosidase (LACZpp), EC 3.2.1.23
   H2O + Lactose -> D-Galactose + D-Glucose  (periplasm)
   Genes: WP_013086730.1

38. Maltodextrin glucosidase (maltoheptaose) (MLTG5), EC 3.2.1.20
   H2O + Maltoheptaose -> D-Glucose + Maltohexaose  (cytosol)
   Genes: WP_013085796.1 or WP_013086949.1 or WP_013086994.1

39. Maltodextrin glucosidase (maltohexaose) (MLTG4), EC 3.2.1.20
   H2O + Maltohexaose -> D-Glucose + Maltopentaose  (cytosol)
   Genes: WP_013085796.1 or WP_013086949.1 or WP_013086994.1

40. Maltodextrin glucosidase (maltopentaose) (MLTG3), EC 3.2.1.74
   H2O + Maltopentaose -> D-Glucose + Maltotetraose  (cytosol)
   Genes: WP_013085796.1 or WP_013086949.1 or WP_013086994.1

41. Maltodextrin glucosidase (maltotetraose) (MLTG2)
   H2O + Maltotetraose -> D-Glucose + Maltotriose  (cytosol)
   Genes: WP_013085796.1 or WP_013086949.1 or WP_013086994.1

42. Maltodextrin glucosidase (maltotriose) (MLTG1), EC 3.2.1.20
   H2O + Maltotriose -> D-Glucose + Maltose  (cytosol)
   Genes: WP_013085796.1 or WP_013086949.1 or WP_013086994.1

43. Phosphoglycolate phosphatase (PGLYCP), EC 3.1.3.18
   2-Phosphoglycolate + H2O -> Glycolate + Phosphate  (cytosol)
   Genes: E6A57_RS04195

44. Phosphomannomutase (PMANM), EC 5.4.2.8
   D-Mannose 1-phosphate <-> D-Mannose 6-phosphate  (cytosol)
   Genes: WP_013086059.1

45. Mannose 6-phosphate phosphatase (MN6PP)
   H2O + D-Mannose 6-phosphate -> D-Mannose + Phosphate  (cytosol)
   Genes: WP_005724276.1 or WP_013085888.1

46. Hexokinase (D-mannose:ATP) (HEX4), EC 2.7.1.7
   ATP + D-Mannose -> ADP + H+ + D-Mannose 6-phosphate  (cytosol)

47. Sucrose hydrolyzing enzyme (SUCR), EC 3.2.1.48
   H2O + Sucrose -> D-Fructose + D-Glucose  (cytosol)
   Genes: WP_013085796.1 or WP_013085866.1 or WP_013085937.1 or WP_013086675.1

48. UDPglucose 4-epimerase (UDPG4E), EC 5.1.3.2
   UDPglucose <-> UDPgalactose  (cytosol)
   Genes: WP_013086598.1

49. Uridine hydrolase (URIH), EC 3.2.2.3
   H2O + Uridine -> D-Ribose + Uracil  (cytosol)
   Genes: E6A57_RS04540 or E6A57_RS03040

50. Acetate-CoA ligase (ADP-forming) (ACCOAL), EC 6.2.1.13
   ATP + CoA + Propionate (n-C3:0) -> ADP + Phosphate + Propanoyl-CoA  (cytosol)

51. Phosphate acetyltransferase (PTA2), EC 2.3.1.8
   Phosphate + Propanoyl-CoA -> CoA + Propanoyl phosphate  (cytosol)
   Genes: pta

52. Propionate kinase (PPAKr), EC 2.7.2.15
   ADP + Propanoyl phosphate <-> ATP + Propionate (n-C3:0)  (cytosol)
   Genes: WP_013086096.1

53. Glycerol-3-phosphatase (G3PT), EC 3.1.3.21
   Glycerol 3-phosphate + H2O -> Glycerol + Phosphate  (cytosol)
   Genes: WP_005724276.1

54. Glycerol kinase (GLYK), EC 2.7.1.30
   ATP + Glycerol -> ADP + Glycerol 3-phosphate + H+  (cytosol)
   Genes: WP_013087003.1